A KEGG organism pathway
Organism: Staphylococcus aureus subsp. aureus CN1 (CA-MRSA) (Prokaryotes > Bacteria > Bacilli > Staphylococcus)
Projected from a reference pathway through KEGG orthologs, so not all of it need apply to this organism.

[Reactions]
(S)-3-Hydroxyhexadecanoyl-CoA <=> 3-Oxopalmitoyl-CoA. (S)-3-Hydroxyhexadecanoyl-CoA + NAD+ <=> 3-Oxopalmitoyl-CoA + NADH + H+ (R04737, EC 1.1.1.35). Catalysed by 3-hydroxyacyl-CoA dehydrogenase: SAKOR_00207.
3-Oxopalmitoyl-CoA <=> Tetradecanoyl-CoA + Acetyl-CoA. Tetradecanoyl-CoA + Acetyl-CoA <=> CoA + 3-Oxopalmitoyl-CoA (R03991, EC 2.3.1.16). Catalysed by acetyl-CoA acyltransferase: SAKOR_00206.
(S)-3-Hydroxytetradecanoyl-CoA <=> 3-Oxotetradecanoyl-CoA. (S)-3-Hydroxytetradecanoyl-CoA + NAD+ <=> 3-Oxotetradecanoyl-CoA + NADH (R04739, EC 1.1.1.35). Catalysed by 3-hydroxyacyl-CoA dehydrogenase: SAKOR_00207.
3-Oxotetradecanoyl-CoA <=> Lauroyl-CoA + Acetyl-CoA. Lauroyl-CoA + Acetyl-CoA <=> CoA + 3-Oxotetradecanoyl-CoA (R03858, EC 2.3.1.16). Catalysed by acetyl-CoA acyltransferase: SAKOR_00206.
(S)-3-Hydroxydodecanoyl-CoA <=> 3-Oxododecanoyl-CoA. (S)-3-Hydroxydodecanoyl-CoA + NAD+ <=> 3-Oxododecanoyl-CoA + NADH + H+ (R04741, EC 1.1.1.35). Catalysed by 3-hydroxyacyl-CoA dehydrogenase: SAKOR_00207.
3-Oxododecanoyl-CoA <=> Decanoyl-CoA + Acetyl-CoA. Decanoyl-CoA + Acetyl-CoA <=> CoA + 3-Oxododecanoyl-CoA (R04742, EC 2.3.1.16). Catalysed by acetyl-CoA acyltransferase: SAKOR_00206.
(S)-Hydroxydecanoyl-CoA <=> 3-Oxodecanoyl-CoA. (S)-Hydroxydecanoyl-CoA + NAD+ <=> 3-Oxodecanoyl-CoA + NADH + H+ (R04743, EC 1.1.1.35). Catalysed by 3-hydroxyacyl-CoA dehydrogenase: SAKOR_00207.
3-Oxodecanoyl-CoA <=> Octanoyl-CoA + Acetyl-CoA. Octanoyl-CoA + Acetyl-CoA <=> CoA + 3-Oxodecanoyl-CoA (R03778, EC 2.3.1.16). Catalysed by acetyl-CoA acyltransferase: SAKOR_00206.
(S)-3-Hydroxyoctanoyl-CoA <=> 3-Oxooctanoyl-CoA. (S)-3-Hydroxyoctanoyl-CoA + NAD+ <=> 3-Oxooctanoyl-CoA + NADH + H+ (R04745, EC 1.1.1.35). Catalysed by 3-hydroxyacyl-CoA dehydrogenase: SAKOR_00207.
3-Oxooctanoyl-CoA <=> Hexanoyl-CoA + Acetyl-CoA. Hexanoyl-CoA + Acetyl-CoA <=> CoA + 3-Oxooctanoyl-CoA (R04747, EC 2.3.1.16). Catalysed by acetyl-CoA acyltransferase: SAKOR_00206.
(S)-Hydroxyhexanoyl-CoA <=> 3-Oxohexanoyl-CoA. (S)-Hydroxyhexanoyl-CoA + NAD+ <=> 3-Oxohexanoyl-CoA + NADH + H+ (R04748, EC 1.1.1.35). Catalysed by 3-hydroxyacyl-CoA dehydrogenase: SAKOR_00207.
3-Oxohexanoyl-CoA <=> Butanoyl-CoA + Acetyl-CoA. Acetyl-CoA + Butanoyl-CoA <=> CoA + 3-Oxohexanoyl-CoA (R01177, EC 2.3.1.16, 2.3.1.9). Catalysed by acetyl-CoA C-acetyltransferase: SAKOR_00351, SAKOR_00565; acetyl-CoA acyltransferase: SAKOR_00206.
(S)-3-Hydroxybutanoyl-CoA <=> Acetoacetyl-CoA. (S)-3-Hydroxybutanoyl-CoA + NAD+ <=> Acetoacetyl-CoA + NADH + H+ (R01975, EC 1.1.1.35). Catalysed by 3-hydroxyacyl-CoA dehydrogenase: SAKOR_00207.
Acetoacetyl-CoA <=> Acetyl-CoA. 2 Acetyl-CoA <=> CoA + Acetoacetyl-CoA (R00238, EC 2.3.1.16, 2.3.1.9). Catalysed by acetyl-CoA C-acetyltransferase: SAKOR_00351, SAKOR_00565; acetyl-CoA acyltransferase: SAKOR_00206.
Hexadecanoic acid <=> Palmitoyl-CoA. ATP + Hexadecanoic acid + CoA <=> AMP + Palmitoyl-CoA + Diphosphate (R01280, EC 6.2.1.3). Catalysed by long-chain-fatty-acid---CoA ligase: SAKOR_00209.
Glutaryl-CoA => Crotonoyl-CoA. Glutaryl-CoA + FAD <=> FADH2 + Crotonoyl-CoA + CO2 (R02487, EC 1.3.8.6). Catalysed by glutaryl-CoA dehydrogenase: SAKOR_00208.
Primary alcohol <=> Aldehyde. Primary alcohol + NAD+ <=> Aldehyde + NADH + H+ (R00623, EC 1.1.1.1). Catalysed by acetaldehyde dehydrogenase / alcohol dehydrogenase: SAKOR_00128; alcohol dehydrogenase, propanol-preferring: SAKOR_00598.
Aldehyde <=> Fatty acid. Aldehyde + NAD+ + H2O <=> Fatty acid + NADH + H+ (R00631, EC 1.2.1.3). Catalysed by aldehyde dehydrogenase (NAD+): SAKOR_00147, SAKOR_02089.

This pathway is Fatty acid degradation - Staphylococcus aureus subsp. aureus CN1 (CA-MRSA).
KEGG pathway saun00071
Class: Metabolism > Lipid metabolism

[Modules complete in this genome]
beta-Oxidation, acyl-CoA synthesis (M00086)
